# Cardiolipin Biosynthesis CL(18:2(9Z,12Z)/18:1(9Z)/20:4(5Z,8Z,11Z,14Z)/18:1(11Z)) (SMP0071270, PW072286)

Organism: Mus musculus
Category: Metabolic

## Description
Cardiolipin (CL) is an important component of the inner mitochondrial membrane where it constitutes about 20% of the total lipid composition. It is essential for the optimal function of numerous enzymes that are involved in mitochondrial energy metabolism (Wikipedia). Cardiolipin biosynthesis occurs mainly in the mitochondria, but there also exists an alternative synthesis route for CDP-diacylglycerol that takes place in the endoplasmic reticulum. This second route may supplement this pathway. All membrane-localized enzymes are coloured dark green in the image. First, dihydroxyacetone phosphate (or glycerone phosphate) from glycolysis is used by the cytosolic enzyme glycerol-3-phosphate dehydrogenase [NAD(+)] to synthesize sn-glycerol 3-phosphate. Second, the mitochondrial outer membrane enzyme glycerol-3-phosphate acyltransferase esterifies an acyl-group to the sn-1 position of sn-glycerol 3-phosphate to form 1-acyl-sn-glycerol 3-phosphate (lysophosphatidic acid or LPA). Third, the enzyme 1-acyl-sn-glycerol-3-phosphate acyltransferase converts LPA into phosphatidic acid (PA or 1,2-diacyl-sn-glycerol 3-phosphate) by esterifying an acyl-group to the sn-2 position of the glycerol backbone. PA is then transferred to the inner mitochondrial membrane to continue cardiolipin synthesis. Fourth, magnesium-dependent phosphatidate cytidylyltransferase catalyzes the conversion of PA into CDP-diacylglycerol. Fifth, CDP-diacylglycerol--glycerol-3-phosphate 3-phosphatidyltransferase synthesizes phosphatidylglycerophosphate (PGP). Sixth, phosphatidylglycerophosphatase and protein-tyrosine phosphatase dephosphorylates PGP to form phosphatidylglycerol (PG). Last, cardiolipin synthase catalyzes the synthesis of cardiolipin by transferring a phosphatidyl group from a second CDP-diacylglycerol to PG. It requires a divalent metal cation cofactor.

## Reactions and transport
1. NADH + Dihydroxyacetone phosphate + Hydrogen Ion => NAD + Glycerol 3-phosphate; catalysed by Glycerol-3-phosphate dehydrogenase [NAD(+)], cytoplasmic (Gpd1)
2. Linoleoyl-CoA + Glycerol 3-phosphate => Coenzyme A + LPA(18:2(9Z,12Z)/0:0); catalysed by Glycerol-3-phosphate acyltransferase 1, mitochondrial (Gpam)
3. Oleoyl-CoA + LPA(18:2(9Z,12Z)/0:0) => Coenzyme A + PA(18:2(9Z,12Z)/18:1(9Z)); catalysed by 1-acyl-sn-glycerol-3-phosphate acyltransferase epsilon (Agpat5)
4. Transport: PA(18:2(9Z,12Z)/18:1(9Z)) [Mitochondrial Outer Membrane] => PA(18:2(9Z,12Z)/18:1(9Z)) [Mitochondrial Inner Membrane]
5. Cytidine triphosphate + PA(18:2(9Z,12Z)/18:1(9Z)) => CDP-DG(18:2(9Z,12Z)/18:1(9Z)) + Pyrophosphate; catalysed by Phosphatidate cytidylyltransferase 2 (Cds2); EC 2.7.7.41
6. CDP-DG(18:2(9Z,12Z)/18:1(9Z)) + Glycerol 3-phosphate => Cytidine monophosphate + PGP(18:2(9Z,12Z)/18:1(9Z)); catalysed by CDP-diacylglycerol--glycerol-3-phosphate 3-phosphatidyltransferase, mitochondrial (Pgs1); EC 2.7.8.5
7. Water + PGP(18:2(9Z,12Z)/18:1(9Z)) => PG(18:2(9Z,12Z)/18:1(9Z)) + Phosphate; catalysed by Phosphatidylglycerophosphatase and protein-tyrosine phosphatase 1 (Ptpmt1)
8. CDP-DG(20:4(5Z,8Z,11Z,14Z)/18:1(11Z)) + PG(18:2(9Z,12Z)/18:1(9Z)) => Cytidine monophosphate + CL(18:2(9Z,12Z)/18:1(9Z)/20:4(5Z,8Z,11Z,14Z)/18:1(11Z)); catalysed by Cardiolipin synthase (CMP-forming) (Crls1)

## Linked pathways
Glycolysis via Dihydroxyacetone phosphate

## Proteins
Glycerol-3-phosphate acyltransferase 1, mitochondrial (Gpam, Q61586); Phosphatidylglycerophosphatase and protein-tyrosine phosphatase 1 (Ptpmt1, Q66GT5); CDP-diacylglycerol--glycerol-3-phosphate 3-phosphatidyltransferase, mitochondrial (Pgs1, Q8BHF7); Phosphatidate cytidylyltransferase 2 (Cds2, Q99L43); 1-acyl-sn-glycerol-3-phosphate acyltransferase epsilon (Agpat5, Q9D1E8); Cardiolipin synthase (CMP-forming) (Crls1, Q80ZM8); Glycerol-3-phosphate dehydrogenase [NAD(+)], cytoplasmic (Gpd1, P13707)

## Metabolites
CDP-DG(18:2(9Z,12Z)/18:1(9Z)); CDP-DG(20:4(5Z,8Z,11Z,14Z)/18:1(11Z)); CL(18:2(9Z,12Z)/18:1(9Z)/20:4(5Z,8Z,11Z,14Z)/18:1(11Z)); Coenzyme A; Cytidine monophosphate; Cytidine triphosphate; Dihydroxyacetone phosphate; Glycerol 3-phosphate; Hydrogen Ion; LPA(18:2(9Z,12Z)/0:0); Linoleoyl-CoA; NAD; NADH; Oleoyl-CoA; PA(18:2(9Z,12Z)/18:1(9Z)); PG(18:2(9Z,12Z)/18:1(9Z)); PGP(18:2(9Z,12Z)/18:1(9Z)); Phosphate; Pyrophosphate; Water